AGORA2 Paeniclostridium sordellii VPI 9048: Plant polysaccharide degradation
Organism: Paeniclostridium sordellii VPI 9048
3 reactions and 1 gene.
Reactions are grouped by the subsystem they have in other AGORA2 strains.

1. a-galactosidase (melibiose), EC 3.2.1.22
   Water + Melibiose → D-Galactose + D-glucose  (cytoplasm)
   Genes: Paeniclostridium_sordellii_VPI_9048__.RAST.CDS.1653

2. a-galactosidase (stachyose), EC 3.2.1.22
   Water + Stachyose ⇌ D-Galactose + Raffinose  (cytoplasm)
   Genes: Paeniclostridium_sordellii_VPI_9048__.RAST.CDS.1653

3. Raffinose galactohydrolase, EC 3.2.1.22
   Water + Raffinose → D-Galactose + Sucrose  (cytoplasm)
   Genes: Paeniclostridium_sordellii_VPI_9048__.RAST.CDS.1653